Organism: Mus musculus
Category: Metabolic

Summary
A triglyceride (TG, triacylglycerol, TAG, or triacylglyceride) is an ester derived from glycerol and three fatty acids. Triglycerides are the main constituents of body fat in humans and other animals, as well as vegetable fat. They are also present in the blood to enable the bidirectional transference of adipose fat and blood glucose from the liver, and are a major component of human skin oils (Wikipedia). De novo biosynthesis of triglycerides is also known as the phosphatidic acid pathway, and it is mainly associated with the liver and adipose tissue. All membrane-localized enzymes are coloured dark green in the image. First, dihydroxyacetone phosphate (or glycerone phosphate) from glycolysis is used by the cytosolic enzyme glycerol-3-phosphate dehydrogenase [NAD(+)] to synthesize sn-glycerol 3-phosphate. Second, the mitochondrial outer membrane enzyme glycerol-3-phosphate acyltransferase esterifies an acyl-group to the sn-1 position of sn-glycerol 3-phosphate to form 1-acyl-sn-glycerol 3-phosphate (lysophosphatidic acid or LPA). The next three steps are localized to the endoplasmic reticulum membrane. The enzyme 1-acyl-sn-glycerol-3-phosphate acyltransferase converts LPA into phosphatidic acid (1,2-diacyl-sn-glycerol 3-phosphate) by esterifying an acyl-group to the sn-2 position of the glycerol backbone. Next, magnesium-dependent phosphatidate phosphatase catalyzes the conversion of phosphatidic acid into diacylglycerol. Last, the enzyme diacylglycerol O-acyltransferase synthesizes triacylglycerol from diacylglycerol and a fatty acyl-CoA.

Reactions
1. NADH + Dihydroxyacetone phosphate + Hydrogen Ion => NAD + Glycerol 3-phosphate; enzyme: Glycerol-3-phosphate dehydrogenase [NAD(+)], cytoplasmic (Gpd1)
2. Glycerol 3-phosphate + cis-Vaccenoyl-CoA => Coenzyme A + LPA(18:1(11Z)/0:0); enzyme: Glycerol-3-phosphate acyltransferase 1, mitochondrial (Gpam)
3. Transport: LPA(18:1(11Z)/0:0) [Mitochondrial Outer Membrane] => LPA(18:1(11Z)/0:0) [Endoplasmic Reticulum Membrane]
4. Eicosapentaenoyl-CoA + LPA(18:1(11Z)/0:0) => Coenzyme A + PA(18:1(11Z)/20:5(5Z,8Z,11Z,14Z,17Z)); enzyme: 1-acyl-sn-glycerol-3-phosphate acyltransferase beta (Agpat2)
5. Water + PA(18:1(11Z)/20:5(5Z,8Z,11Z,14Z,17Z)) => DG(18:1(11Z)/20:5(5Z,8Z,11Z,14Z,17Z)/0:0) + Phosphate; enzyme: Phosphatidate phosphatase LPIN1 (Lpin1)
6. Eicosapentaenoyl-CoA + DG(18:1(11Z)/20:5(5Z,8Z,11Z,14Z,17Z)/0:0) => Coenzyme A + TG(18:1(11Z)/20:5(5Z,8Z,11Z,14Z,17Z)/20:5(5Z,8Z,11Z,14Z,17Z)); enzyme: Diacylglycerol O-acyltransferase 1 (Dgat1)

Linked pathways
Glycolysis via Dihydroxyacetone phosphate

Proteins
Diacylglycerol O-acyltransferase 1 (Dgat1, Q9Z2A7); Glycerol-3-phosphate acyltransferase 1, mitochondrial (Gpam, Q61586); Phosphatidate phosphatase LPIN1 (Lpin1, Q91ZP3); 1-acyl-sn-glycerol-3-phosphate acyltransferase beta (Agpat2, Q8K3K7); Glycerol-3-phosphate dehydrogenase [NAD(+)], cytoplasmic (Gpd1, P13707)

Metabolites
Coenzyme A; DG(18:1(11Z)/20:5(5Z,8Z,11Z,14Z,17Z)/0:0); Dihydroxyacetone phosphate; Eicosapentaenoyl-CoA; Glycerol 3-phosphate; Hydrogen Ion; LPA(18:1(11Z)/0:0); NAD; NADH; PA(18:1(11Z)/20:5(5Z,8Z,11Z,14Z,17Z)); Phosphate; TG(18:1(11Z)/20:5(5Z,8Z,11Z,14Z,17Z)/20:5(5Z,8Z,11Z,14Z,17Z)); Water; cis-Vaccenoyl-CoA

Pathway: De Novo Triacylglycerol Biosynthesis TG(18:1(11Z)/20:5(5Z,8Z,11Z,14Z,17Z)/20:5(5Z,8Z,11Z,14Z,17Z)) (SMP0066318, PW067328)